Brassinosteroid biosynthesis in Legionella pneumophila serogroup 1 (strain 2300/99 Alcoy)
Subsystem of Path2Models BMID000000141414, a genome-scale metabolic model of Legionella pneumophila serogroup 1 (strain 2300/99 Alcoy). It holds 1 reaction and 1 gene.
The model assigns no subsystems; reactions are grouped by the KEGG pathway of their KEGG reaction, so a group may be only a fragment of its pathway. Arrows are two-way because the pipeline did not curate directions.

1. 3-beta-hydroxysteroid dehydrogenase (MNXR17287_i), EC 1.1.1.-, 1.1.1.145
   H(+) + NADH(2-) + campest-4-en-3-one <=> campest-4-en-3beta-ol + NAD(+)  (intracellular)
   Genes: MetaCyc_GHRR_1737_MONOMER